Glutathione metabolism in Latilactobacillus sakei subsp. carnosus DSM 15831
Subsystem of Lactobacillus sakei subsp. carnosus DSM 15831 (Tjmoutinho/Lactobacillus), a genome-scale metabolic model of Latilactobacillus sakei subsp. carnosus DSM 15831. It holds 4 reactions and 3 genes.
The model file names no subsystems; reactions are grouped by the subsystem or pathway that their identifiers have in BiGG, VMH, KEGG or MetaCyc, so a group may be only a fragment of its pathway.

1. L-cysteinylglycine dipeptidase, EC 3.4.11.1, 3.4.11.2, 3.4.11.23
   H2O + Cys-Gly <-> Glycine + L-Cysteine  (cytosol)
   Genes: 525363_._3_._peg_._846

2. L-Glutamate:L-cysteine gamma-ligase (ADP-forming), EC 6.3.2.2
   ATP + L-Glutamate + L-Cysteine -> ADP + Phosphate + H+ + gamma-Glutamylcysteine  (cytosol)
   Genes: 525363_._3_._peg_._1382

3. glutathione gamma-glutamylaminopeptidase, EC 2.3.2.2, 3.4.19.13
   L-Glutamate + Cys-Gly -> H2O + GSH  (cytosol)

4. Thiosulfate:thiol sulfurtransferase, EC 2.8.1.3
   2 GSH + H2S2O3 <-> H+ + Sulfite + Oxidized glutathione + H2S  (cytosol)
   Genes: 525363_._3_._peg_._1279

Genes: 525363_._3_._peg_._1382, 525363_._3_._peg_._846, 525363_._3_._peg_._1279